Nostoc-punctiforme (paromita98/RECONSTRUCTION-OF-GENOME-SCALE-METABOLIC-MODEL): L-proline biosynthesis III
Organism: Nostoc punctiforme
8 reactions.

1. L-Ornithine:2-oxo-acid aminotransferase (rxn00467_c0), EC 2.6.1.13
   2-Oxoglutarate + Ornithine <-> L-Glutamate + L-Glutamate5-semialdehyde  (cytosol)
   KEGG R00667; MetaNetX MNXR102220

2. L-glutamate 5-semialdehyde dehydratase (spontaneous) (rxn02374_c0)
   L-Glutamate5-semialdehyde -> H2O + H+ + 1-Pyrroline-5-carboxylate  (cytosol)
   KEGG R03314; MetaNetX MNXR99897

3. L-Proline:NAD+ 5-oxidoreductase (rxn00929_c0), EC 1.5.1.2
   2 H+ + NADH + 1-Pyrroline-5-carboxylate -> NAD + L-Proline  (cytosol)
   KEGG R01248; MetaNetX MNXR102303

4. proline oxidase (rxn13741_c0), EC 1.5.1.2
   L-Proline + Ubiquinone-8 -> H+ + 1-Pyrroline-5-carboxylate + Ubiquinol-8  (cytosol)

5. L-Proline:NADP+ 5-oxidoreductase (rxn00931_c0), EC 1.5.1.2
   2 H+ + NADPH + 1-Pyrroline-5-carboxylate -> NADP + L-Proline  (cytosol)
   KEGG R01251; MetaNetX MNXR102302

6. L-ornithine:2-oxoglutarate aminotransferase (rxn00468_c0), EC 2.6.1.13
   2-Oxoglutarate + Ornithine -> H2O + H+ + L-Glutamate + 3,4-Dihydro-2H-Pyrrole-2-carboxylate  (cytosol)
   KEGG R00668; MetaNetX MNXR106635

7. trans-4-Hydroxy-L-proline:NAD+ 5-oxidoreductase (rxn02356_c0), EC 1.5.1.2
   NAD + trans-4-Hydroxy-L-proline -> 2 H+ + NADH + 3-Hydroxy-L-1-pyrroline-5-carboxylate  (cytosol)
   KEGG R03291; MetaNetX MNXR100698

8. trans-4-Hydroxy-L-proline:NADP+ 5-oxidoreductase (rxn02358_c0), EC 1.5.1.2
   NADP + trans-4-Hydroxy-L-proline -> 2 H+ + NADPH + 3-Hydroxy-L-1-pyrroline-5-carboxylate  (cytosol)
   KEGG R03293; MetaNetX MNXR100699